# Microbial metabolism in diverse environments - Halomonas sp. M1 (part 2 of 2)
KEGG pathway hamz01120
Organism: Halomonas sp. M1 (Prokaryotes > Bacteria > other Gammaproteobacteria > Halomonas)
Derived from the reference map by orthology, which does not show that the pathway is active here.
Only part of this genome's gene assignments is listed here.

[Further reactions]
- Glycolate <=> Glyoxylate. Glycolate + Oxygen <=> Glyoxylate + Hydrogen peroxide (R00475, EC 1.1.3.15). Catalysed by glycolate dehydrogenase FAD-linked subunit: glcD (P8S55_07560); glycolate dehydrogenase FAD-binding subunit: glcE (P8S55_07565); glycolate dehydrogenase iron-sulfur subunit: glcF (P8S55_07570).
- Glycolate <=> Glyoxylate. Glycolate + Acceptor <=> Glyoxylate + Reduced acceptor (R00476, EC 1.1.99.14). Catalysed by glycolate dehydrogenase FAD-linked subunit: glcD; glycolate dehydrogenase FAD-binding subunit: glcE; glycolate dehydrogenase iron-sulfur subunit: glcF.
- (S)-Malate <=> Glyoxylate. (S)-Malate + CoA <=> Acetyl-CoA + H2O + Glyoxylate (R00472, EC 2.3.3.9). Catalysed by malate synthase: P8S55_10465.
- Pyruvate <=> Phosphoenolpyruvate. ATP + Pyruvate <=> ADP + Phosphoenolpyruvate (R00200, EC 2.7.1.40). Catalysed by pyruvate kinase: pyk (P8S55_00365), pyk (P8S55_07520), pyk (P8S55_09360).
- Pyruvate <=> Acetyl-CoA. Pyruvate + CoA + NAD+ <=> Acetyl-CoA + CO2 + NADH + H+ (R00209, EC 1.2.1.104). Catalysed by pyruvate dehydrogenase E1 component: aceE (P8S55_07740), aceE (P8S55_09340); dihydrolipoyl dehydrogenase: P8S55_09750; pyruvate dehydrogenase E2 component (dihydrolipoyllysine-residue acetyltransferase): aceF (P8S55_07735), aceF (P8S55_09345).
- 4-Methylcatechol <=> 3-Methyl-cis,cis-hexadienedioate. 4-Methylcatechol + Oxygen <=> 3-Methyl-cis,cis-hexadienedioate (R05299, EC 1.13.11.1). Catalysed by catechol 1,2-dioxygenase: catA.
- 3-Methyl-cis,cis-hexadienedioate <=> 3-Methylmuconolactone (R09229, EC 5.5.1.1). Catalysed by muconate cycloisomerase: P8S55_10720.
- Adipyl-CoA <=> 5-Carboxy-2-pentenoyl-CoA. Adipyl-CoA + FAD <=> 5-Carboxy-2-pentenoyl-CoA + FADH2 (R06943, EC 1.3.99.-). Catalysed by acyl-CoA dehydrogenase: P8S55_01685.
- L-Glutamate <=> L-Glutamine. 2 L-Glutamate + NADP+ <=> L-Glutamine + 2-Oxoglutarate + NADPH + H+ (R00114, EC 1.4.1.13). Catalysed by glutamate synthase (NADPH) large chain: gltB.
- 2-Oxoglutarate <=> Succinyl-CoA. 2-Oxoglutarate + CoA + NAD+ <=> Succinyl-CoA + CO2 + NADH + H+ (R08549, EC 1.2.1.105). Catalysed by dihydrolipoyl dehydrogenase: P8S55_09750; 2-oxoglutarate dehydrogenase E2 component (dihydrolipoamide succinyltransferase): odhB (P8S55_05995).
- 4-Aminobutanoate <=> Succinate semialdehyde. 4-Aminobutanoate + 2-Oxoglutarate <=> Succinate semialdehyde + L-Glutamate (R01648, EC 2.6.1.19). Catalysed by 4-aminobutyrate aminotransferase / (S)-3-amino-2-methylpropionate transaminase / 5-aminovalerate transaminase: gabT.
- L-Glutamate <=> L-Glutamyl-tRNA(Glu). tRNA(Glu) + L-Glutamate + ATP <=> L-Glutamyl-tRNA(Glu) + Diphosphate + AMP (R05578, EC 6.1.1.17). Catalysed by glutamyl-tRNA synthetase: gltX (P8S55_06045).
- L-Glutamyl-tRNA(Glu) <=> (S)-4-Amino-5-oxopentanoate. L-Glutamyl-tRNA(Glu) + NADPH + H+ <=> (S)-4-Amino-5-oxopentanoate + tRNA(Glu) + NADP+ (R04109, EC 1.2.1.70). Catalysed by glutamyl-tRNA reductase: hemA (P8S55_05300).
- (S)-4-Amino-5-oxopentanoate <=> 5-Aminolevulinate. 5-Aminolevulinate <=> (S)-4-Amino-5-oxopentanoate (R02272, EC 5.4.3.8). Catalysed by glutamate-1-semialdehyde 2,1-aminomutase: hemL (P8S55_11270).
- 5-Aminolevulinate <=> Porphobilinogen. 2 5-Aminolevulinate <=> Porphobilinogen + 2 H2O (R00036, EC 4.2.1.24). Catalysed by porphobilinogen synthase: hemB (P8S55_07945).
- Porphobilinogen <=> Hydroxymethylbilane. 4 Porphobilinogen + H2O <=> Hydroxymethylbilane + 4 Ammonia (R00084, EC 2.5.1.61). Catalysed by hydroxymethylbilane synthase: hemC (P8S55_10650).
- Uroporphyrinogen III <=> Precorrin 2. 2 S-Adenosyl-L-methionine + Uroporphyrinogen III <=> 2 S-Adenosyl-L-homocysteine + Precorrin 2 (R03194, EC 2.1.1.107). Catalysed by uroporphyrin-III C-methyltransferase: cobA (P8S55_01075), cobA (P8S55_07075), cobA (P8S55_07090).
- 3-Phospho-D-glycerate <=> 3-Phosphonooxypyruvate. 3-Phospho-D-glycerate + NAD+ <=> 3-Phosphonooxypyruvate + NADH + H+ (R01513, EC 1.1.1.95). Catalysed by D-3-phosphoglycerate dehydrogenase / 2-oxoglutarate reductase: serA (P8S55_10285).
- L-Serine <=> O-Acetyl-L-serine. L-Serine + Acetyl-CoA <=> O-Acetyl-L-serine + CoA (R00586, EC 2.3.1.30). Catalysed by serine O-acetyltransferase: cysE (P8S55_14555).
- L-Serine <=> 5,10-Methylenetetrahydromethanopterin. L-Serine + 5,6,7,8-Tetrahydromethanopterin <=> 5,10-Methylenetetrahydromethanopterin + Glycine + H2O (R09099, EC 2.1.2.1). Catalysed by glycine hydroxymethyltransferase: glyA.
- 2-Phospho-D-glycerate <=> 3-Phospho-D-glycerate (R01518, EC 5.4.2.12). Catalysed by 2,3-bisphosphoglycerate-independent phosphoglycerate mutase: gpmI (P8S55_11500).
- alpha-D-Glucose 6-phosphate <=> beta-D-Fructose 6-phosphate (R02740, EC 5.3.1.9). Catalysed by glucose-6-phosphate isomerase: pgi.
- Toluate <=> cis-1,2-Dihydroxy-4-methylcyclohexa-3,5-diene-1-carboxylate. Toluate + Oxygen + NADPH + H+ <=> cis-1,2-Dihydroxy-4-methylcyclohexa-3,5-diene-1-carboxylate + NADP+ (R05291, EC 1.14.12.-). Catalysed by benzoate/toluate 1,2-dioxygenase subunit beta: benB; benzoate/toluate 1,2-dioxygenase reductase component: benC.
- cis-1,2-Dihydroxy-4-methylcyclohexa-3,5-diene-1-carboxylate <=> 4-Methylcatechol. cis-1,2-Dihydroxy-4-methylcyclohexa-3,5-diene-1-carboxylate + NADP+ <=> 4-Methylcatechol + CO2 + NADPH + H+ (R05293, EC 1.3.1.67). Catalysed by dihydroxycyclohexadiene carboxylate dehydrogenase: benD.
- Homogentisate <=> 4-Maleylacetoacetate. Homogentisate + Oxygen <=> 4-Maleylacetoacetate (R02519, EC 1.13.11.5). Catalysed by homogentisate 1,2-dioxygenase: hmgA (P8S55_09620).
- 4-Maleylacetoacetate <=> 4-Fumarylacetoacetate (R03181, EC 5.2.1.2). Catalysed by maleylacetoacetate isomerase: maiA (P8S55_09630).
- Formate <=> CO2. Formate + NAD+ <=> H+ + CO2 + NADH (R00519, EC 1.17.1.9). Catalysed by formate dehydrogenase major subunit: fdhF (P8S55_05115); formate dehydrogenase iron-sulfur subunit: fdh3B (P8S55_08885); formate dehydrogenase subunit gamma: P8S55_08880.
- Benzoate <=> (1R,6S)-1,6-Dihydroxycyclohexa-2,4-diene-1-carboxylate. Benzoate + NADPH + H+ + Oxygen <=> (1R,6S)-1,6-Dihydroxycyclohexa-2,4-diene-1-carboxylate + NADP+ (R05622, EC 1.14.12.10). Catalysed by benzoate/toluate 1,2-dioxygenase subunit beta: benB; benzoate/toluate 1,2-dioxygenase reductase component: benC.
- S-Formylglutathione <=> Formate. S-Formylglutathione + H2O <=> Formate + Glutathione (R00527, EC 3.1.2.12). Catalysed by S-formylglutathione hydrolase: fghA (P8S55_15590).
- Ectoine <=> 5-Hydroxyectoine. Ectoine + 2-Oxoglutarate + Oxygen <=> 5-Hydroxyectoine + Succinate + CO2 (R08050, EC 1.14.11.55). Catalysed by ectoine hydroxylase: thpD (P8S55_08210).
- 5-Hydroxyectoine <=> (2S,3S)-2-Acetamido-3-hydroxy-4-aminobutyrate. 5-Hydroxyectoine + H2O <=> (2S,3S)-2-Acetamido-3-hydroxy-4-aminobutyrate (R13638, EC 3.5.4.44). Catalysed by ectoine hydrolase: doeA.
- (2S,3S)-2-Acetamido-3-hydroxy-4-aminobutyrate <=> 4-Amino-L-allothreonine. (2S,3S)-2-Acetamido-3-hydroxy-4-aminobutyrate + H2O <=> 4-Amino-L-allothreonine + Acetate (R13639, EC 3.5.1.125). Catalysed by N2-acetyl-L-2,4-diaminobutanoate deacetylase: doeB.
- 3-Hydroxypimeloyl-CoA <=> 3-Oxopimeloyl-CoA. 3-Hydroxypimeloyl-CoA + NAD+ <=> 3-Oxopimeloyl-CoA + NADH + H+ (R05305, EC 1.1.1.35). Catalysed by 3-hydroxyacyl-CoA dehydrogenase / enoyl-CoA hydratase / 3-hydroxybutyryl-CoA epimerase / enoyl-CoA isomerase: fadB.
- 3-Oxopimeloyl-CoA <=> Glutaryl-CoA. 3-Oxopimeloyl-CoA + CoA <=> Glutaryl-CoA + Acetyl-CoA (R05586, EC 2.3.1.16). Catalysed by acetyl-CoA acyltransferase: fadA.
- 5-Hydroxyisourate <=> 5-Hydroxy-2-oxo-4-ureido-2,5-dihydro-1H-imidazole-5-carboxylate. 5-Hydroxyisourate + H2O <=> 5-Hydroxy-2-oxo-4-ureido-2,5-dihydro-1H-imidazole-5-carboxylate (R06601, EC 3.5.2.17). Catalysed by 5-hydroxyisourate hydrolase: uraH (P8S55_07525), uraH (P8S55_09430).
- (S)-Allantoin <=> Allantoate. (S)-Allantoin + H2O <=> Allantoate (R02425, EC 3.5.2.5). Catalysed by allantoinase: puuE (P8S55_09415).
- Urea <=> HCO3- + Ammonia. Urea + 2 H2O <=> HCO3- + 2 Ammonia (R13420, EC 3.5.1.5). Catalysed by urease subunit alpha: ureC (P8S55_10150).
- Ammonia <=> L-Glutamine. ATP + L-Glutamate + Ammonia <=> ADP + Orthophosphate + L-Glutamine (R00253, EC 6.3.1.2). Catalysed by glutamine synthetase: glnA (P8S55_12555).
- (S)-Ureidoglycine <=> (S)-Ureidoglycolate. (S)-Ureidoglycine + H2O <=> (S)-Ureidoglycolate + Ammonia (R05554, EC 3.5.3.26). Catalysed by (S)-ureidoglycine aminohydrolase: P8S55_09405.
- 3'-Phosphoadenylyl sulfate <=> Adenylyl sulfate. 3'-Phosphoadenylyl sulfate + H2O <=> Adenylyl sulfate + Orthophosphate (R00508, EC 3.1.3.7). Catalysed by 3'(2'), 5'-bisphosphate nucleotidase: cysQ (P8S55_04890).
- Thiosulfate <=> Sulfite. Thiosulfate + Cyanide ion <=> Sulfite + Thiocyanate (R01931, EC 2.8.1.1). Catalysed by thiosulfate/3-mercaptopyruvate sulfurtransferase: P8S55_04360.
- Thiosulfate <=> Tetrathionate. Tetrathionate + 2 e- <=> 2 Thiosulfate (R10150). Catalysed by tetrathionate reductase subunit A: P8S55_16135; tetrathionate reductase subunit C: nrfD (P8S55_16140).
- D-Glucose 1-phosphate <=> UDP-glucose. UTP + D-Glucose 1-phosphate <=> Diphosphate + UDP-glucose (R00289, EC 2.7.7.9). Catalysed by UTP--glucose-1-phosphate uridylyltransferase: P8S55_04895.
- O-Phospho-L-serine <=> L-Serine. O-Phospho-L-serine + H2O <=> L-Serine + Orthophosphate (R00582, EC 3.1.3.3). Catalysed by phosphoserine phosphatase: serB (P8S55_04440).
- Ethanol <=> Acetaldehyde. Ethanol + NAD+ <=> Acetaldehyde + NADH + H+ (R00754, EC 1.1.1.1). Catalysed by alcohol dehydrogenase, propanol-preferring: adhP (P8S55_07405).
- D-Fructose 1-phosphate <=> Glycerone phosphate. D-Fructose 1-phosphate <=> Glycerone phosphate + D-Glyceraldehyde (R02568, EC 4.1.2.13). Catalysed by fructose-bisphosphate aldolase, class II: fba.
- beta-D-Glucose <=> beta-D-Glucose 6-phosphate. ATP + beta-D-Glucose <=> ADP + beta-D-Glucose 6-phosphate (R01600, EC 2.7.1.2). Catalysed by glucokinase: glk (P8S55_00435).
- alpha-D-Glucose <=> alpha-D-Glucose 6-phosphate. ATP + alpha-D-Glucose <=> ADP + alpha-D-Glucose 6-phosphate (R01786, EC 2.7.1.2). Catalysed by glucokinase: glk.
- D-Glucose 1-phosphate <=> alpha-D-Glucose 6-phosphate (R00959, EC 5.4.2.2). Catalysed by phosphoglucomutase: pgm (P8S55_04905); phosphomannomutase / phosphoglucomutase: P8S55_13865.
- Benzoyl phosphate <=> Benzoate. Benzoyl phosphate + H2O <=> Benzoate + Orthophosphate (R01421, EC 3.6.1.7). Catalysed by acylphosphatase: P8S55_02235.
- L-Homoserine <=> O-Phospho-L-homoserine. ATP + L-Homoserine <=> ADP + O-Phospho-L-homoserine (R01771, EC 2.7.1.39). Catalysed by homoserine kinase type II: P8S55_08195.
- O-Phospho-L-homoserine <=> L-Threonine. O-Phospho-L-homoserine + H2O <=> L-Threonine + Orthophosphate (R01466, EC 4.2.3.1). Catalysed by threonine synthase: thrC (P8S55_13760).
- L-Homoserine <=> O-Succinyl-L-homoserine. Succinyl-CoA + L-Homoserine <=> CoA + O-Succinyl-L-homoserine (R01777, EC 2.3.1.46). Catalysed by homoserine O-acetyltransferase/O-succinyltransferase: P8S55_08610.
- N-Succinyl-LL-2,6-diaminoheptanedioate <=> LL-2,6-Diaminoheptanedioate. N-Succinyl-LL-2,6-diaminoheptanedioate + H2O <=> Succinate + LL-2,6-Diaminoheptanedioate (R02734, EC 3.5.1.18). Catalysed by succinyl-diaminopimelate desuccinylase: dapE (P8S55_13930).
- LL-2,6-Diaminoheptanedioate <=> meso-2,6-Diaminoheptanedioate (R02735, EC 5.1.1.7). Catalysed by diaminopimelate epimerase: dapF (P8S55_10625).
- 3-Hydroxy-3-(4-methylpent-3-en-1-yl)glutaryl-CoA <=> 7-Methyl-3-oxo-6-octenoyl-CoA. 3-Hydroxy-3-(4-methylpent-3-en-1-yl)glutaryl-CoA <=> 7-Methyl-3-oxo-6-octenoyl-CoA + Acetate (R08090, EC 4.1.3.4). Catalysed by hydroxymethylglutaryl-CoA lyase: P8S55_03445.
- 7-Methyl-3-oxo-6-octenoyl-CoA <=> 5-Methylhex-4-enoyl-CoA + Acetyl-CoA. 7-Methyl-3-oxo-6-octenoyl-CoA + CoA <=> 5-Methylhex-4-enoyl-CoA + Acetyl-CoA (R08091, EC 2.3.1.16). Catalysed by acetyl-CoA acyltransferase: fadA.
- (2E)-5-Methylhexa-2,4-dienoyl-CoA <=> 3-Hydroxy-5-methylhex-4-enoyl-CoA. (2E)-5-Methylhexa-2,4-dienoyl-CoA + H2O <=> 3-Hydroxy-5-methylhex-4-enoyl-CoA (R08093, EC 4.2.1.17). Catalysed by 3-hydroxyacyl-CoA dehydrogenase / enoyl-CoA hydratase / 3-hydroxybutyryl-CoA epimerase / enoyl-CoA isomerase: fadB.
- 3-Hydroxy-5-methylhex-4-enoyl-CoA <=> 5-Methyl-3-oxo-4-hexenoyl-CoA. 3-Hydroxy-5-methylhex-4-enoyl-CoA + NAD+ <=> 5-Methyl-3-oxo-4-hexenoyl-CoA + NADH + H+ (R08094, EC 1.1.1.35). Catalysed by 3-hydroxyacyl-CoA dehydrogenase / enoyl-CoA hydratase / 3-hydroxybutyryl-CoA epimerase / enoyl-CoA isomerase: fadB.
- 5-Methyl-3-oxo-4-hexenoyl-CoA <=> 3-Methylcrotonyl-CoA. 5-Methyl-3-oxo-4-hexenoyl-CoA + CoA <=> 3-Methylcrotonyl-CoA + Acetyl-CoA (R08095, EC 2.3.1.16). Catalysed by acetyl-CoA acyltransferase: fadA.
- O-Phospho-L-serine <=> 3-Phosphonooxypyruvate. O-Phospho-L-serine + 2-Oxoglutarate <=> 3-Phosphonooxypyruvate + L-Glutamate (R04173, EC 2.6.1.52). Catalysed by phosphoserine aminotransferase: serC (P8S55_02545).
- 2,3,4,5-Tetrahydrodipicolinate <=> (2S,4S)-4-Hydroxy-2,3,4,5-tetrahydrodipicolinate. 2,3,4,5-Tetrahydrodipicolinate + NAD+ + H2O <=> (2S,4S)-4-Hydroxy-2,3,4,5-tetrahydrodipicolinate + NADH + H+ (R04198, EC 1.17.1.8). Catalysed by 4-hydroxy-tetrahydrodipicolinate reductase: dapB (P8S55_12985).
- 2,3,4,5-Tetrahydrodipicolinate <=> (2S,4S)-4-Hydroxy-2,3,4,5-tetrahydrodipicolinate. 2,3,4,5-Tetrahydrodipicolinate + NADP+ + H2O <=> (2S,4S)-4-Hydroxy-2,3,4,5-tetrahydrodipicolinate + NADPH + H+ (R04199, EC 1.17.1.8). Catalysed by 4-hydroxy-tetrahydrodipicolinate reductase: dapB.
- 3-Chloro-cis,cis-muconate <=> Protoanemonin. 3-Chloro-cis,cis-muconate <=> Protoanemonin + Hydrochloric acid + CO2 (R05390, EC 5.5.1.1). Catalysed by muconate cycloisomerase: P8S55_10720.
- 2,3,4,5-Tetrahydrodipicolinate <=> N-Succinyl-2-L-amino-6-oxoheptanedioate. Succinyl-CoA + 2,3,4,5-Tetrahydrodipicolinate + H2O <=> CoA + N-Succinyl-2-L-amino-6-oxoheptanedioate (R04365, EC 2.3.1.117). Catalysed by 2,3,4,5-tetrahydropyridine-2,6-dicarboxylate N-succinyltransferase: dapD (P8S55_13935).
- N-Succinyl-LL-2,6-diaminoheptanedioate <=> N-Succinyl-2-L-amino-6-oxoheptanedioate. N-Succinyl-LL-2,6-diaminoheptanedioate + 2-Oxoglutarate <=> N-Succinyl-2-L-amino-6-oxoheptanedioate + L-Glutamate (R04475, EC 2.6.1.17). Catalysed by N-succinyldiaminopimelate aminotransferase: dapC (P8S55_13945).
- 4-Methylmuconolactone <=> 3-Methyl-cis,cis-hexadienedioate (R05300, EC 5.5.1.1). Catalysed by muconate cycloisomerase: P8S55_10720.
- trans-3-Chloro-2-propene-1-ol <=> trans-3-Chloroallyl aldehyde. trans-3-Chloro-2-propene-1-ol + NAD+ <=> trans-3-Chloroallyl aldehyde + NADH + H+ (R05233, EC 1.1.1.1). Catalysed by alcohol dehydrogenase, propanol-preferring: adhP.
- cis-3-Chloro-2-propene-1-ol <=> cis-3-Chloroallyl aldehyde. cis-3-Chloro-2-propene-1-ol + NAD+ <=> cis-3-Chloroallyl aldehyde + NADH + H+ (R05234, EC 1.1.1.1). Catalysed by alcohol dehydrogenase, propanol-preferring: adhP.
- Benzoylacetyl-CoA <=> Benzoyl-CoA. Benzoylacetyl-CoA + CoA <=> Benzoyl-CoA + Acetyl-CoA (R05506, EC 2.3.1.16). Catalysed by acetyl-CoA acyltransferase: fadA.
- 4-Chlorocatechol <=> 3-Chloro-cis,cis-muconate. 4-Chlorocatechol + Oxygen <=> 3-Chloro-cis,cis-muconate (R04258, EC 1.13.11.1). Catalysed by catechol 1,2-dioxygenase: catA.
- Urea-1-carboxylate <=> CO2. Urea-1-carboxylate + H2O <=> 2 CO2 + 2 Ammonia (R00005, EC 3.5.1.54). Catalysed by allophanate hydrolase: atzF (P8S55_04415).
- 1-Hydroxymethylnaphthalene <=> 1-Naphthaldehyde. 1-Hydroxymethylnaphthalene + NAD+ <=> 1-Naphthaldehyde + NADH + H+ (R06917, EC 1.1.1.1). Catalysed by alcohol dehydrogenase, propanol-preferring: adhP.
- (2-Naphthyl)methanol <=> 2-Naphthaldehyde. (2-Naphthyl)methanol + NAD+ <=> 2-Naphthaldehyde + NADH + H+ (R06927, EC 1.1.1.1). Catalysed by alcohol dehydrogenase, propanol-preferring: adhP.
- Trinitrotoluene <=> 4-Hydroxylamino-2,6-dinitrotoluene. Trinitrotoluene + 2 NADPH + 2 H+ <=> 4-Hydroxylamino-2,6-dinitrotoluene + 2 NADP+ + H2O (R08014, EC 1.-.-.-). Catalysed by N-ethylmaleimide reductase: P8S55_09105.
- Trinitrotoluene <=> 4-Hydroxylamino-2,6-dinitrotoluene. Trinitrotoluene + 2 NADH + 2 H+ <=> 4-Hydroxylamino-2,6-dinitrotoluene + 2 NAD+ + H2O (R08017, EC 1.-.-.-). Catalysed by N-ethylmaleimide reductase: P8S55_09105.
- Trinitrotoluene <=> 2-Hydroxylamino-4,6-dinitrotoluene. Trinitrotoluene + 2 NADH + 2 H+ <=> 2-Hydroxylamino-4,6-dinitrotoluene + 2 NAD+ + H2O (R08042, EC 1.-.-.-). Catalysed by N-ethylmaleimide reductase: P8S55_09105.
- 2-Fluorobenzoate <=> 2-Fluorocyclohexadiene-cis,cis-1,2-diol-1-carboxylate. 2-Fluorobenzoate + NADH + H+ + Oxygen <=> 2-Fluorocyclohexadiene-cis,cis-1,2-diol-1-carboxylate + NAD+ (R08100, EC 1.14.12.10). Catalysed by benzoate/toluate 1,2-dioxygenase subunit beta: benB; benzoate/toluate 1,2-dioxygenase reductase component: benC.
- 2-Fluorobenzoate <=> 6-Fluorocyclohexadiene-cis,cis-1,2-diol-1-carboxylate. 2-Fluorobenzoate + NADH + H+ + Oxygen <=> 6-Fluorocyclohexadiene-cis,cis-1,2-diol-1-carboxylate + NAD+ (R08101, EC 1.14.12.10). Catalysed by benzoate/toluate 1,2-dioxygenase subunit beta: benB; benzoate/toluate 1,2-dioxygenase reductase component: benC.
- 3-Fluorocatechol <=> 2-Fluoro-cis,cis-muconate. 3-Fluorocatechol + Oxygen <=> 2-Fluoro-cis,cis-muconate (R08114, EC 1.13.11.1). Catalysed by catechol 1,2-dioxygenase: catA.
- 4-Fluorocatechol <=> 3-Fluoro-cis,cis-muconate. 4-Fluorocatechol + Oxygen <=> 3-Fluoro-cis,cis-muconate (R08115, EC 1.13.11.1). Catalysed by catechol 1,2-dioxygenase: catA.
- 3-Fluoro-cis,cis-muconate <=> 4-Fluoromuconolactone (R08116, EC 5.5.1.1). Catalysed by muconate cycloisomerase: P8S55_10720.
- 3-Fluorobenzoate <=> 3-Fluorocyclohexadiene-cis,cis-1,2-diol-1-carboxylate. 3-Fluorobenzoate + NADH + Oxygen + H+ <=> 3-Fluorocyclohexadiene-cis,cis-1,2-diol-1-carboxylate + NAD+ (R08108, EC 1.14.12.10). Catalysed by benzoate/toluate 1,2-dioxygenase subunit beta: benB; benzoate/toluate 1,2-dioxygenase reductase component: benC.
- 3-Fluorocyclohexadiene-cis,cis-1,2-diol-1-carboxylate <=> 3-Fluorocatechol. 3-Fluorocyclohexadiene-cis,cis-1,2-diol-1-carboxylate + NAD+ <=> 3-Fluorocatechol + NADH + CO2 + H+ (R08111, EC 1.3.1.25). Catalysed by dihydroxycyclohexadiene carboxylate dehydrogenase: benD.
- 3-Fluorobenzoate <=> 5-Fluorocyclohexadiene-cis,cis-1,2-diol-1-carboxylate. 3-Fluorobenzoate + NADH + H+ + Oxygen <=> 5-Fluorocyclohexadiene-cis,cis-1,2-diol-1-carboxylate + NAD+ (R08109, EC 1.14.12.10). Catalysed by benzoate/toluate 1,2-dioxygenase subunit beta: benB; benzoate/toluate 1,2-dioxygenase reductase component: benC.
- 5-Fluorocyclohexadiene-cis,cis-1,2-diol-1-carboxylate <=> 4-Fluorocatechol. 5-Fluorocyclohexadiene-cis,cis-1,2-diol-1-carboxylate + NAD+ <=> 4-Fluorocatechol + NADH + CO2 + H+ (R08112, EC 1.3.1.25). Catalysed by dihydroxycyclohexadiene carboxylate dehydrogenase: benD.
- 4-Fluorobenzoate <=> 4-Fluorocyclohexadiene-cis,cis-1,2-diol-1-carboxylate. 4-Fluorobenzoate + NADH + H+ + Oxygen <=> 4-Fluorocyclohexadiene-cis,cis-1,2-diol-1-carboxylate + NAD+ (R08110, EC 1.14.12.10). Catalysed by benzoate/toluate 1,2-dioxygenase subunit beta: benB; benzoate/toluate 1,2-dioxygenase reductase component: benC.
- 4-Fluorocyclohexadiene-cis,cis-1,2-diol-1-carboxylate <=> 4-Fluorocatechol. 4-Fluorocyclohexadiene-cis,cis-1,2-diol-1-carboxylate + NAD+ <=> 4-Fluorocatechol + NADH + CO2 + H+ (R08113, EC 1.3.1.25). Catalysed by dihydroxycyclohexadiene carboxylate dehydrogenase: benD.
- Tetrachlorocatechol <=> Tetrachloro-cis,cis-muconate. Tetrachlorocatechol + Oxygen <=> Tetrachloro-cis,cis-muconate (R09134, EC 1.13.11.1). Catalysed by catechol 1,2-dioxygenase: catA.
- 3,24-Dioxocholest-4-en-26-oyl-CoA <=> 3-Oxochol-4-en-24-oyl-CoA. 3,24-Dioxocholest-4-en-26-oyl-CoA + CoA <=> 3-Oxochol-4-en-24-oyl-CoA + Propanoyl-CoA (R13467, EC 2.3.1.16). Catalysed by acetyl-CoA acyltransferase: fadA.
- 3,22-Dioxochol-4-en-24-oyl-CoA <=> 3-Oxopregnene-20-carboxyl-CoA. 3,22-Dioxochol-4-en-24-oyl-CoA + CoA <=> 3-Oxopregnene-20-carboxyl-CoA + Acetyl-CoA (R13471, EC 2.3.1.16). Catalysed by acetyl-CoA acyltransferase: fadA.
- 3-[(3aS,4S,5R,7aS)-5-Hydroxy-7a-methyl-1-oxooctahydro-1H-inden-4-yl]-3-oxopropanoyl-CoA <=> (3aS,4S,5R,7aS)-5-Hydroxy-7a-methyl-1-oxooctahydro-1H-indene-4-carboxyl-CoA + Acetyl-CoA. 3-[(3aS,4S,5R,7aS)-5-Hydroxy-7a-methyl-1-oxooctahydro-1H-inden-4-yl]-3-oxopropanoyl-CoA + CoA <=> (3aS,4S,5R,7aS)-5-Hydroxy-7a-methyl-1-oxooctahydro-1H-indene-4-carboxyl-CoA + Acetyl-CoA (R13479, EC 2.3.1.16). Catalysed by acetyl-CoA acyltransferase: fadA.
- 9-Carboxy-6-methyl-3,7-dioxononanoyl-CoA <=> 7-Carboxy-4-methyl-5-oxoheptanoyl-CoA. 9-Carboxy-6-methyl-3,7-dioxononanoyl-CoA + CoA <=> 7-Carboxy-4-methyl-5-oxoheptanoyl-CoA + Acetyl-CoA (R13483, EC 2.3.1.16). Catalysed by acetyl-CoA acyltransferase: fadA.

[Modules complete in this genome]
- Ectoine biosynthesis, aspartate => ectoine (M00033)
- Pentose phosphate pathway, non-oxidative phase, fructose-6P => ribose-5P (M00007)
- Entner-Doudoroff pathway, glucose-6P => glyceraldehyde-3P + pyruvate (M00008)
- Dissimilatory nitrate reduction, nitrate => ammonia (M00530)
- Benzoate degradation, benzoate => catechol / methylbenzoate => methylcatechol (M00551)
- Catechol ortho-cleavage, catechol => 3-oxoadipate (M00568)
- Phosphate acetyltransferase-acetate kinase pathway, acetyl-CoA => acetate (M00579)
- Ectoine degradation, ectoine => aspartate (M00919)
- Methylcitrate cycle (M00982)
